Lactobacillus hokkaidonensis JCM 18461 (Tjmoutinho/Lactobacillus): Reactions with no subsystem (part 1 of 3)
Organism: Paucilactobacillus hokkaidonensis JCM 18461
318 reactions and 315 genes.

- H2O + N-Acyl-L-aspartate <-> L-Aspartate + Carboxylic acid in the cytosol. N-Acyl-L-aspartate amidohydrolase (EC 3.5.1.15), encoded by 1291742_._4_._peg_._456 or 1291742_._4_._peg_._457.
- H2O + gly-asp-L <-> Glycine + L-Aspartate in the cytosol. aminopeptidase (EC 3.4.13.18), encoded by (1291742_._4_._peg_._1621 or 1291742_._4_._peg_._1622 or 1291742_._4_._peg_._2306 or 1291742_._4_._peg_._2307) or 1291742_._4_._peg_._1938.
- H2O + Gly-Phe <-> Glycine + L-Phenylalanine in the cytosol. Gly-Phe aminopeptidase (EC 3.4.11.2), encoded by (1291742_._4_._peg_._1621 or 1291742_._4_._peg_._1622 or 1291742_._4_._peg_._2306 or 1291742_._4_._peg_._2307) or 1291742_._4_._peg_._1938.
- H2O + L-alanylglycine <-> Glycine + L-Alanine in the cytosol. aminopeptidase (EC 3.4.13.18), encoded by (1291742_._4_._peg_._1621 or 1291742_._4_._peg_._1622 or 1291742_._4_._peg_._2306 or 1291742_._4_._peg_._2307) or 1291742_._4_._peg_._1938.
- H2O + Gly-Tyr <-> Glycine + L-Tyrosine in the cytosol. Gly-Try aminopeptidase (EC 3.4.11.2), encoded by (1291742_._4_._peg_._1621 or 1291742_._4_._peg_._1622 or 1291742_._4_._peg_._2306 or 1291742_._4_._peg_._2307) or 1291742_._4_._peg_._1938.
- H2O + Gly-Gln <-> Glycine + L-Glutamine in the cytosol. aminopeptidase (EC 3.4.13.18), encoded by (1291742_._4_._peg_._1621 or 1291742_._4_._peg_._1622 or 1291742_._4_._peg_._2306 or 1291742_._4_._peg_._2307) or 1291742_._4_._peg_._1938.
- H2O + Gly-Cys <-> Glycine + L-Cysteine in the cytosol. Gly-Cys aminopeptidase (EC 3.4.11.2), encoded by (1291742_._4_._peg_._1621 or 1291742_._4_._peg_._1622 or 1291742_._4_._peg_._2306 or 1291742_._4_._peg_._2307) or 1291742_._4_._peg_._1938.
- H2O + gly-glu-L <-> L-Glutamate + Glycine in the cytosol. methionyl aminopeptidase, encoded by (1291742_._4_._peg_._1621 or 1291742_._4_._peg_._1622 or 1291742_._4_._peg_._2306 or 1291742_._4_._peg_._2307) or 1291742_._4_._peg_._1938.
- ATP + L-Glutamate + 10-Formyltetrahydrofolate -> ADP + Phosphate + H+ + 10-Formyl-THF-L-glutamate in the cytosol. 10-Formyltetrahydrofolate:L-glutamate ligase (ADP-forming) (EC 6.3.2.12, 6.3.2.17), encoded by (1291742_._4_._peg_._764 or 1291742_._4_._peg_._765 or 1291742_._4_._peg_._766 or 1291742_._4_._peg_._982 or 1291742_._4_._peg_._983) and (1291742_._4_._peg_._764 or 1291742_._4_._peg_._765 or 1291742_._4_._peg_._766 or 1291742_._4_._peg_._982 or 1291742_._4_._peg_._983).
- H2O + ala-L-glu-L <-> L-Glutamate + L-Alanine in the cytosol. methionyl aminopeptidase, encoded by (1291742_._4_._peg_._1621 or 1291742_._4_._peg_._1622 or 1291742_._4_._peg_._2306 or 1291742_._4_._peg_._2307) or 1291742_._4_._peg_._1938.
- 2-Oxoglutarate + 4-Hydroxy-L-glutamate <-> L-Glutamate + 4-Hydroxy-2-oxoglutarate in the cytosol. 4-Hydroxy-L-glutamate:2-oxoglutarate aminotransferase (EC 2.6.1.23), encoded by 1291742_._4_._peg_._163 or 1291742_._4_._peg_._3369.
- ATP + L-Glutamate + H+ <-> ADP + L-Glutamyl 1-phosphate in the cytosol. ATP:L-glutamate 1-phosphotransferase (EC 2.7.2.13), encoded by 1291742_._4_._peg_._3446 or 1291742_._4_._peg_._3447.
- 41.2914 ATP + 0.00793966 NAD + 0.00793966 NADP + 0.00793966 CoA + 0.00793966 FAD + 0.00793966 Pyridoxal phosphate + 0.00793966 S-Adenosyl-L-methionine + 0.261005 L-Glutamate + 0.00793966 Heme + 0.00793966 Mn2+ + 0.409331 Glycine + 0.00793966 Zn2+ + 0.267561 L-Alanine + 0.0424026 GTP + 0.323695 L-Lysine + 0.148326 L-Aspartate + 0.00793966 GSH + 0.00793966 Sulfate + 0.193398 L-Arginine + 0.0261242 CTP + 0.261005 L-Glutamine + 0.216753 L-Serine + 0.00793966 TPP + 0.00793966 Cu2+ + 0.113498 L-Methionine + 0.0282247 UTP + 0.00793966 Ca2+ + 0.0544956 L-Tryptophan + 0.176189 L-Phenylalanine + 41.257 H+ + 0.11104 L-Tyrosine + 0.056954 L-Cysteine + 0.00793966 Tetrahydrofolate + 0.00793966 Cl- + 0.34746 L-Leucine + 0.0166394 dATP + 0.00793966 Putrescine + 0.0819482 L-Histidine + 0.161028 L-Proline + 0.148326 L-Asparagine + 0.00793966 Co2+ + 0.307716 L-Valine + 0.186842 L-Threonine + 0.00793966 Calomide + 0.00793966 10-Formyltetrahydrofolate + 0.00793966 K+ + 0.00793966 Riboflavin + 0.0102373 dGTP + 0.00793966 Mg + 0.00793966 Spermidine + 0.270429 L-Isoleucine + 0.00793966 5-Methyltetrahydrofolate + 0.0102373 dCTP + 0.0166394 TTP + 0.00793966 Siroheme + 0.00180606 Bactoprenyl diphosphate + 0.00793966 Fe2+ + 0.00793966 fe3 + 0.00180606 tcam + 0.00793966 ACP + 0.00793966 2-Demethylmenaquinone 8 + 0.00793966 Menaquinone 8 + 0.00858713 phosphatidylethanolamine dioctadecanoyl + 0.00858713 Phosphatidylglycerol dioctadecanoyl + 0.00793966 Ubiquinone-8 + 0.00180606 Peptidoglycan polymer (n subunits) + 0.00180606 glycerol teichoic acid (n=45), linked, unsubstituted + 0.00180606 glycerol teichoic acid (n=45), linked, D-ala substituted + 0.00180606 glycerol teichoic acid (n=45), linked, glucose substituted + 0.00858713 Diisoheptadecanoylphosphatidylethanolamine + 0.00858713 Dianteisoheptadecanoylphosphatidylethanolamine + 0.00858713 Diisoheptadecanoylphosphatidylglycerol + 0.00858713 Dianteisoheptadecanoylphosphatidylglycerol + 0.00180606 Stearoyllipoteichoic acid (n=24), linked, unsubstituted + 0.00180606 Isoheptadecanoyllipoteichoic acid (n=24), linked, unsubstituted + 0.00180606 Anteisoheptadecanoyllipoteichoic acid (n=24), linked, unsubstituted + 0.00180606 Stearoyllipoteichoic acid (n=24), linked, glucose substituted + 0.00180606 Isoheptadecanoyllipoteichoic acid (n=24), linked, glucose substituted + 0.00180606 Anteisoheptadecanoyllipoteichoic acid (n=24), linked, glucose substituted + 0.00180606 Stearoyllipoteichoic acid (n=24), linked, N-acetyl-D-glucosamine + 0.00180606 Isoheptadecanoyllipoteichoic acid (n=24), linked, N-acetyl-D-glucosamine + 0.00180606 Anteisoheptadecanoyllipoteichoic acid (n=24), linked, N-acetyl-D-glucosamine + 0.00180606 Stearoyllipoteichoic acid (n=24), linked, D-alanine substituted + 0.00180606 Isoheptadecanoyllipoteichoic acid (n=24), linked, D-alanine substituted + 0.00180606 Anteisoheptadecanoyllipoteichoic acid (n=24), linked, D-alanine substituted + 0.00858713 Stearoylcardiolipin (B. subtilis) + 0.00858713 Isoheptadecanoylcardiolipin (B. subtilis) + 0.00858713 Anteisoheptadecanoylcardiolipin (B. subtilis) + Protein biosynthesis + DNA replication + RNA transcription -> 45.354 H2O + 41.257 ADP + 41.2491 Phosphate + 0.1849 PPi + 0.00793966 Dimethylbenzimidazole + 0.00793966 Cobinamide + Biomass + 0.00793966 apo-ACP + 0.00722423 Peptidoglycan polymer (n-1 subunits) in the cytosol. GramPositiveBiomass auto biomass, no gene assigned.
- Undecaprenyl-diphospho-N-acetylmuramoyl--N-acetylglucosamine-L-ala-D-glu-meso-2-6-diaminopimeloyl-D-ala-D-ala + Peptidoglycan polymer (n-1 subunits) <-> Bactoprenyl diphosphate + Peptidoglycan polymer (n subunits) in the cytosol. Peptidoglycan subunit synthesis, encoded by 1291742_._4_._peg_._1559 or 1291742_._4_._peg_._2545 or 1291742_._4_._peg_._2546.
- Prenol-45n teichoic acid-glucose substituted + Peptidoglycan polymer (n-1 subunits) -> H+ + Undecaprenylphosphate + glycerol teichoic acid (n=45), linked, glucose substituted in the cytosol. Teichoic acid (glucose substituted) export (EC 3.6.3.40), no gene assigned.
- Prenol-45n teichoic acid + Peptidoglycan polymer (n-1 subunits) -> H+ + Undecaprenylphosphate + glycerol teichoic acid (n=45), linked, unsubstituted in the cytosol. Teichoic acid (unsubstituted) export (EC 3.6.3.40), no gene assigned.
- Prenol-45n teichoic acid-alanine substituted + Peptidoglycan polymer (n-1 subunits) -> H+ + Undecaprenylphosphate + glycerol teichoic acid (n=45), linked, D-ala substituted in the cytosol. Teichoic acid (D-alanine substituted) export (EC 3.6.3.40), no gene assigned.
- H2O + ala-L-Thr-L <-> L-Alanine + L-Threonine in the cytosol. methionyl aminopeptidase, encoded by (1291742_._4_._peg_._1621 or 1291742_._4_._peg_._1622 or 1291742_._4_._peg_._2306 or 1291742_._4_._peg_._2307) or 1291742_._4_._peg_._1938.
- H2O + Ala-Gln <-> L-Alanine + L-Glutamine in the cytosol. aminopeptidase (EC 3.4.13.18), encoded by (1291742_._4_._peg_._1621 or 1291742_._4_._peg_._1622 or 1291742_._4_._peg_._2306 or 1291742_._4_._peg_._2307) or 1291742_._4_._peg_._1938.
- H2O + ala-L-asp-L <-> L-Alanine + L-Aspartate in the cytosol. aminopeptidase (EC 3.4.13.18), encoded by (1291742_._4_._peg_._1621 or 1291742_._4_._peg_._1622 or 1291742_._4_._peg_._2306 or 1291742_._4_._peg_._2307) or 1291742_._4_._peg_._1938.
- H2O + Ala-His <-> L-Alanine + L-Histidine in the cytosol. aminopeptidase (EC 3.4.13.18), encoded by (1291742_._4_._peg_._1621 or 1291742_._4_._peg_._1622 or 1291742_._4_._peg_._2306 or 1291742_._4_._peg_._2307) or 1291742_._4_._peg_._1938.
- H2O + H+ + met-L-ala-L <-> L-Alanine + L-Methionine in the cytosol. methionyl aminopeptidase, encoded by (1291742_._4_._peg_._1621 or 1291742_._4_._peg_._1622 or 1291742_._4_._peg_._2306 or 1291742_._4_._peg_._2307) or 1291742_._4_._peg_._1938.
- H2O + Gly-Met <-> Glycine + L-Methionine in the cytosol. aminopeptidase (EC 3.4.13.18), encoded by (1291742_._4_._peg_._1621 or 1291742_._4_._peg_._1622 or 1291742_._4_._peg_._2306 or 1291742_._4_._peg_._2307) or 1291742_._4_._peg_._1938.
- H2O + Gly-Leu <-> Glycine + L-Leucine in the cytosol. Gly-Leu aminopeptidase (EC 3.4.11.2), encoded by (1291742_._4_._peg_._1621 or 1291742_._4_._peg_._1622 or 1291742_._4_._peg_._2306 or 1291742_._4_._peg_._2307) or 1291742_._4_._peg_._1938.
- H2O + Glycodeoxycholate <-> Glycine + Deoxycholate in the cytosol. Glycodeoxycholate amidohydrolase (EC 3.5.1.24), encoded by 1291742_._4_._peg_._2646 or 1291742_._4_._peg_._654.
- H2O + gly-asn-L <-> Glycine + L-Asparagine in the cytosol. methionyl aminopeptidase, encoded by (1291742_._4_._peg_._1621 or 1291742_._4_._peg_._1622 or 1291742_._4_._peg_._2306 or 1291742_._4_._peg_._2307) or 1291742_._4_._peg_._1938.
- H2O + Taurodeoxycholate <-> Taurine + Deoxycholate in the cytosol. Taurodeoxycholate amidohydrolase (EC 3.5.1.24), encoded by 1291742_._4_._peg_._2646 or 1291742_._4_._peg_._654.
- H2O + 2 NAD + L-Histidinol <-> 2 NADH + 3 H+ + L-Histidine in the cytosol. L-Histidinol:NAD+ oxidoreductase (EC 1.1.1.23), encoded by 1291742_._4_._peg_._1181.
- ATP + L-Tyrosine + L-Cysteine + 1-deoxy-D-xylulose5-phosphate -> H2O + CO2 + PPi + AMP + L-Alanine + 2 H+ + 4-Methyl-5--2-phosphoethyl-thiazole + 4-Hydroxy-benzylalcohol in the cytosol. thiazole phosphate synthesis, encoded by 1291742_._4_._peg_._1346 or 1291742_._4_._peg_._1347.
- H2O + O-Acylcarnitine <-> Carboxylic acid + H+ + Carnitine in the cytosol. O-Acylcarnitine acylhydrolase (EC 3.1.1.28), encoded by 1291742_._4_._peg_._1299 or 1291742_._4_._peg_._2754 or 1291742_._4_._peg_._3464.
- H2O + Amide <-> NH3 + Carboxylic acid in the cytosol. rxn07056 (EC 3.5.1.1, 3.5.1.12, 3.5.1.19), encoded by 1291742_._4_._peg_._271 or 1291742_._4_._peg_._272.
- 24 UDP-glucose + Palmitoyllipoteichoic acid (n=24), linked, unsubstituted <-> 24 UDP + Palmitoyllipoteichoic acid (n=24), linked, glucose substituted in the cytosol. palmitoyl-lipoteichoic acid synthesis (n=24), linked, glucose substituted (EC 2.4.1.52), encoded by 1291742_._4_._peg_._851 or 1291742_._4_._peg_._852 or 1291742_._4_._peg_._853.
- ATP + CoA + fa6 -> PPi + AMP + fa6coa in the cytosol. FACOAL160(ISO) (EC 6.2.1.3), encoded by 1291742_._4_._peg_._2844 or 1291742_._4_._peg_._3257 or 1291742_._4_._peg_._3258.
- CoA + 2 H+ + 14-methyl-pentadecanoyl-ACP <-> fa6coa + ACP in the cytosol. 14-methyl-pentadecanoyl-ACP:[acyl-carrier-protein] transferase (EC 2.3.1.0), encoded by 1291742_._4_._peg_._2918 or 1291742_._4_._peg_._2919.
- CoA + Myristoyl-ACP <-> Myristoyl-CoA + ACP in the cytosol. [Acyl-carrier-protein] acetyltransferase, encoded by 1291742_._4_._peg_._2918 or 1291742_._4_._peg_._2919.
- CoA + H+ + Octodecanoyl-ACP <-> strcoa + ACP in the cytosol. stearyl-ACP:[acyl-carrier-protein] transferase (EC 2.3.1.3), encoded by 1291742_._4_._peg_._2918 or 1291742_._4_._peg_._2919.
- CoA + 2 H+ + 13-methyl-tetra-decanoyl-ACP <-> fa3coa + ACP in the cytosol. 13-methyl-tetra-decanoyl-ACP:[acyl-carrier-protein] transferase (EC 2.3.1.0), encoded by 1291742_._4_._peg_._2918 or 1291742_._4_._peg_._2919.
- 2-Methylbutyryl-CoA + ACP <-> CoA + H+ + 2-methylbutyryl-ACP in the cytosol. 2-methylbutanoyl-CoA:[acyl-carrier-protein] transferase (EC 2.3.1.0), encoded by 1291742_._4_._peg_._2918 or 1291742_._4_._peg_._2919.
- Malonyl-acyl-carrierprotein- + 2-methylbutyryl-ACP -> CO2 + ACP + 4-methyl-3-oxo-hexanoyl-ACP in the cytosol. 4-methyl-3-oxo-hexanoyl-ACP:malonyl-[acyl-carrier-protein] C-acyltransferase (decarboxylating) (EC 2.3.1.0), encoded by (1291742_._4_._peg_._2915 or 1291742_._4_._peg_._384 or 1291742_._4_._peg_._385 or 1291742_._4_._peg_._386) and 1291742_._4_._peg_._2922.
- Isobutyryl-CoA + ACP <-> CoA + H+ + isobutyryl-ACP in the cytosol. 2-methylpropionyl-CoA:[acyl-carrier-protein] transferase (EC 2.3.1.0), encoded by 1291742_._4_._peg_._2918 or 1291742_._4_._peg_._2919.
- Malonyl-acyl-carrierprotein- + isobutyryl-ACP -> CO2 + ACP + 4-methyl-3-oxo-pentanoyl-ACP in the cytosol. 2-methylpropionyl-ACP:malonyl-[acyl-carrier-protein] C-acyltransferase (decarboxylating) (EC 2.3.1.0), encoded by (1291742_._4_._peg_._2915 or 1291742_._4_._peg_._384 or 1291742_._4_._peg_._385 or 1291742_._4_._peg_._386) and 1291742_._4_._peg_._2922.
- CoA + 2 H+ + 14-methyl-hexa-decanoyl-ACP <-> fa12coa + ACP in the cytosol. 14-methyl-hexa-decanoyl-ACP:[acyl-carrier-protein] transferase (EC 2.3.1.0), encoded by 1291742_._4_._peg_._2918 or 1291742_._4_._peg_._2919.
- fa12coa + 1-anteisoheptadecanoyl-sn-glycerol 3-phosphate -> CoA + H+ + 1,2-dianteisoheptadecanoyl-sn-glycerol 3-phosphate in the cytosol. anteisoheptadecanoyl-1-acylglycerol-3-phosphate O-acyltransferase (EC 2.3.1.51), no gene assigned.
- CTP + 1,2-dianteisoheptadecanoyl-sn-glycerol 3-phosphate <-> PPi + H+ + CDP-1,2-dianteisoheptadecanoylglycerol in the cytosol. anteisoheptadecanoyl-phosphatidate cytidylyltransferase (EC 2.7.7.41), encoded by 1291742_._4_._peg_._1110 or 1291742_._4_._peg_._1111.
- Glycerol-3-phosphate + CDP-1,2-dianteisoheptadecanoylglycerol <-> CMP + Dianteisoheptadecanoylphosphatidylglycerophosphate in the cytosol. anteisoheptadecanoyl-CDPdiacylglycerol:sn-glycerol-3-phosphate 3-phosphatidyltransferase (EC 2.7.8.5), encoded by 1291742_._4_._peg_._742.
- H2O + Dianteisoheptadecanoylphosphatidylglycerophosphate -> Phosphate + H+ + Dianteisoheptadecanoylphosphatidylglycerol in the cytosol. anteisoheptadecanoyl-Phosphatidylglycerophosphate phosphohydrolase (EC 3.1.3.27), no gene assigned.
- 2 Dianteisoheptadecanoylphosphatidylglycerol -> Glycerol + Anteisoheptadecanoylcardiolipin (B. subtilis) in the cytosol. anteisoheptadecanoyl-cardiolipin synthase, no gene assigned.
- L-Serine + CDP-1,2-dianteisoheptadecanoylglycerol -> CMP + 2 H+ + Dianteisoheptadecanoylphosphatidylserine in the cytosol. anteisoheptadecanoyl-CDPdiacylglycerol-serine O-phosphatidyltransferase (EC 2.7.8.8), no gene assigned.
- 2 H+ + Dianteisoheptadecanoylphosphatidylserine -> CO2 + Dianteisoheptadecanoylphosphatidylethanolamine in the cytosol. anteisoheptadecanoyl-phosphatidylserine decarboxylase (EC 4.1.1.65), no gene assigned.
- ADP + 1,2-dianteisoheptadecanoyl-sn-glycerol 3-phosphate -> ATP + 1,2-Dianteisoheptadecanoyl-sn-glycerol in the cytosol. anteisoheptadecanoyl-Diacylglycerol kinase (EC 2.7.1.107), no gene assigned.
- UDP-glucose + 1,2-Dianteisoheptadecanoyl-sn-glycerol -> UDP + Monoglucosyl-1,2 dianteisoheptadecanoylglycerol in the cytosol. anteisoheptadecanoyl-UDP-glucosyltransferase (monoglucosyl), no gene assigned.
- UDP-glucose + Monoglucosyl-1,2 dianteisoheptadecanoylglycerol -> UDP + Diglucosyl-1,2 dianteisoheptadecanoylglycerol in the cytosol. anteisoheptadecanoyl-UDP-glucosyltransferase (diglucosyl), no gene assigned.
- 24 CDPglycerol + Diglucosyl-1,2 dianteisoheptadecanoylglycerol -> 24 CMP + 24 H+ + Anteisoheptadecanoyllipoteichoic acid (n=24), linked, unsubstituted in the cytosol. anteisoheptadecanoyl-lipoteichoic acid synthesis (n=24), linked, unsubstituted (EC 2.7.8.12), no gene assigned.
- 24 UDP-glucose + Anteisoheptadecanoyllipoteichoic acid (n=24), linked, unsubstituted <-> 24 UDP + Anteisoheptadecanoyllipoteichoic acid (n=24), linked, glucose substituted in the cytosol. anteisoheptadecanoyl-lipoteichoic acid synthesis (n=24), linked, glucose substituted (EC 2.4.1.52), encoded by 1291742_._4_._peg_._851 or 1291742_._4_._peg_._852 or 1291742_._4_._peg_._853.
- 24 UDP-N-acetylglucosamine + Anteisoheptadecanoyllipoteichoic acid (n=24), linked, unsubstituted -> 24 UDP + Anteisoheptadecanoyllipoteichoic acid (n=24), linked, N-acetyl-D-glucosamine in the cytosol. anteisoheptadecanoyl-lipoteichoic acid synthesis (n=24), linked, N-acetylglucosamine substituted (EC 2.7.8.-), no gene assigned.
- 24 ATP + 24 D-Alanine + Anteisoheptadecanoyllipoteichoic acid (n=24), linked, unsubstituted -> 24 PPi + 24 AMP + 48 H+ + Anteisoheptadecanoyllipoteichoic acid (n=24), linked, D-alanine substituted in the cytosol. anteisoheptadecanoyl-lipoteichoic acid synthesis (n=24), unlinked, D-alanine substituted, no gene assigned.
- Glycerol-3-phosphate + fa12coa -> CoA + 1-anteisoheptadecanoyl-sn-glycerol 3-phosphate in the cytosol. anteisoheptadecanoyl-glycerol-3-phosphate O-acyltransferase (EC 2.3.1.15), no gene assigned.
- CoA + 2 H+ + 12-methyl-tetra-decanoyl-ACP <-> fa4coa + ACP in the cytosol. 12-methyl-tetra-decanoyl-ACP:[acyl-carrier-protein] transferase (EC 2.3.1.0), encoded by 1291742_._4_._peg_._2918 or 1291742_._4_._peg_._2919.
- CoA + 2 H+ + 12-methyl-tridecanoyl-ACP <-> fa1coa + ACP in the cytosol. 12-methyl-tridecanoyl-ACP:[acyl-carrier-protein] transferase (EC 2.3.1.0), encoded by 1291742_._4_._peg_._2918 or 1291742_._4_._peg_._2919.
- CoA + 2 H+ + 15-methyl-hexa-decanoyl-ACP <-> fa11coa + ACP in the cytosol. 15-methyl-hexa-decanoyl-ACP:[acyl-carrier-protein] transferase (EC 2.3.1.0), encoded by 1291742_._4_._peg_._2918 or 1291742_._4_._peg_._2919.
- Glycerol-3-phosphate + fa11coa -> CoA + 1-isoheptadecanoyl-sn-glycerol 3-phosphate in the cytosol. isoheptadecanoyl-glycerol-3-phosphate O-acyltransferase (EC 2.3.1.15), no gene assigned.
- fa11coa + 1-isoheptadecanoyl-sn-glycerol 3-phosphate -> CoA + H+ + 1,2-diisoheptadecanoyl-sn-glycerol 3-phosphate in the cytosol. isoheptadecanoyl-1-acylglycerol-3-phosphate O-acyltransferase (EC 2.3.1.51), no gene assigned.
- CTP + 1,2-diisoheptadecanoyl-sn-glycerol 3-phosphate <-> PPi + H+ + CDP-1,2-diisoheptadecanoylglycerol in the cytosol. isoheptadecanoyl-phosphatidate cytidylyltransferase (EC 2.7.7.41), encoded by 1291742_._4_._peg_._1110 or 1291742_._4_._peg_._1111.
- Glycerol-3-phosphate + CDP-1,2-diisoheptadecanoylglycerol <-> CMP + Diisoheptadecanoylphosphatidylglycerophosphate in the cytosol. isoheptadecanoyl-CDPdiacylglycerol:sn-glycerol-3-phosphate 3-phosphatidyltransferase (EC 2.7.8.5), encoded by 1291742_._4_._peg_._742.
- H2O + Diisoheptadecanoylphosphatidylglycerophosphate -> Phosphate + H+ + Diisoheptadecanoylphosphatidylglycerol in the cytosol. isoheptadecanoyl-Phosphatidylglycerophosphate phosphohydrolase (EC 3.1.3.27), no gene assigned.
- 2 Diisoheptadecanoylphosphatidylglycerol -> Glycerol + Isoheptadecanoylcardiolipin (B. subtilis) in the cytosol. isoheptadecanoyl-cardiolipin synthase, no gene assigned.
- L-Serine + CDP-1,2-diisoheptadecanoylglycerol -> CMP + 2 H+ + Diisoheptadecanoylphosphatidylserine in the cytosol. isoheptadecanoyl-CDPdiacylglycerol-serine O-phosphatidyltransferase (EC 2.7.8.8), no gene assigned.
- 2 H+ + Diisoheptadecanoylphosphatidylserine -> CO2 + Diisoheptadecanoylphosphatidylethanolamine in the cytosol. isoheptadecanoyl-phosphatidylserine decarboxylase (EC 4.1.1.65), no gene assigned.
- H2O + 1,2-diisoheptadecanoyl-sn-glycerol 3-phosphate -> Phosphate + H+ + 1,2-Diisoheptadecanoyl-sn-glycerol in the cytosol. isoheptadecanoyl-phosphatidic acid phosphatase (EC 3.1.3.4), no gene assigned.
- UDP-glucose + 1,2-Diisoheptadecanoyl-sn-glycerol -> UDP + Monoglucosyl-1,2 diisoheptadecanoylglycerol in the cytosol. isoheptadecanoyl-UDP-glucosyltransferase (monoglucosyl), no gene assigned.
- UDP-glucose + Monoglucosyl-1,2 diisoheptadecanoylglycerol -> UDP + Diglucosyl-1,2 diisoheptadecanoylglycerol in the cytosol. isoheptadecanoyl-UDP-glucosyltransferase (diglucosyl), no gene assigned.
- 24 CDPglycerol + Diglucosyl-1,2 diisoheptadecanoylglycerol -> 24 CMP + 24 H+ + Isoheptadecanoyllipoteichoic acid (n=24), linked, unsubstituted in the cytosol. isoheptadecanoyl-lipoteichoic acid synthesis (n=24), linked, unsubstituted (EC 2.7.8.12), no gene assigned.
- 24 UDP-glucose + Isoheptadecanoyllipoteichoic acid (n=24), linked, unsubstituted <-> 24 UDP + Isoheptadecanoyllipoteichoic acid (n=24), linked, glucose substituted in the cytosol. isoheptadecanoyl-lipoteichoic acid synthesis (n=24), linked, glucose substituted (EC 2.4.1.52), encoded by 1291742_._4_._peg_._851 or 1291742_._4_._peg_._852 or 1291742_._4_._peg_._853.
- 24 UDP-N-acetylglucosamine + Isoheptadecanoyllipoteichoic acid (n=24), linked, unsubstituted -> 24 UDP + Isoheptadecanoyllipoteichoic acid (n=24), linked, N-acetyl-D-glucosamine in the cytosol. isoheptadecanoyl-lipoteichoic acid synthesis (n=24), linked, N-acetylglucosamine substituted (EC 2.7.8.-), no gene assigned.
- 24 ATP + 24 D-Alanine + Isoheptadecanoyllipoteichoic acid (n=24), linked, unsubstituted -> 24 PPi + 24 AMP + 48 H+ + Isoheptadecanoyllipoteichoic acid (n=24), linked, D-alanine substituted in the cytosol. isoheptadecanoyl-lipoteichoic acid synthesis (n=24), unlinked, D-alanine substituted, no gene assigned.
- Isovaleryl-CoA + ACP <-> CoA + H+ + isovaleryl-ACP in the cytosol. 3-methylbutanoyl-CoA:[acyl-carrier-protein] transferase (EC 2.3.1.0), encoded by 1291742_._4_._peg_._2918 or 1291742_._4_._peg_._2919.
- Malonyl-acyl-carrierprotein- + isovaleryl-ACP -> CO2 + ACP + 5-methyl-3-oxo-hexanoyl-ACP in the cytosol. 3-methylbutanoyl-ACP:malonyl-[acyl-carrier-protein] C-acyltransferase (decarboxylating) (EC 2.3.1.0), encoded by (1291742_._4_._peg_._2915 or 1291742_._4_._peg_._384 or 1291742_._4_._peg_._385 or 1291742_._4_._peg_._386) and 1291742_._4_._peg_._2922.
- NADPH + H+ + 5-methyl-3-oxo-hexanoyl-ACP -> NADP + 5-methyl-3-hydroxy-hexanoyl-ACP in the cytosol. 5-methyl-3-oxo-hexanoyl-ACP:NADP+ oxidoreductase (EC 1.1.1.0), no gene assigned.
- 5-methyl-3-hydroxy-hexanoyl-ACP -> H2O + 5-methyl-trans-hex-2-enoyl-ACP in the cytosol. 5-methyl-3-hydroxy-hexanoyl-ACP hydro-lyase (EC 4.2.1.0), no gene assigned.
- NADH + H+ + 5-methyl-trans-hex-2-enoyl-ACP -> NAD + 5-methyl-hexanoyl-ACP in the cytosol. 5-methyl-trans-hex-2-enoyl-ACP:NAD+ oxidoreductase (A-specific) (EC 1.3.1.0), encoded by 1291742_._4_._peg_._2931.
- Malonyl-acyl-carrierprotein- + 5-methyl-hexanoyl-ACP -> CO2 + ACP + 7-methyl-3-oxo-octanoyl-ACP in the cytosol. 5-methyl-hexanoyl-ACP:malonyl-[acyl-carrier-protein] C-acyltransferase (decarboxylating) (EC 2.3.1.0), encoded by (1291742_._4_._peg_._2915 or 1291742_._4_._peg_._384 or 1291742_._4_._peg_._385 or 1291742_._4_._peg_._386) and 1291742_._4_._peg_._2922.
- NADPH + H+ + 7-methyl-3-oxo-octanoyl-ACP -> NADP + 7-methyl-3-hydroxy-octanoyl-ACP in the cytosol. 7-methyl-3-oxo-octanoyl-ACP:NADP+ oxidoreductase (EC 1.1.1.0), no gene assigned.
- 7-methyl-3-hydroxy-octanoyl-ACP -> H2O + 7-methyl-trans-oct-2-enoyl-ACP in the cytosol. 7-methyl-3-hydroxy-octanoyl-ACP hydro-lyase (EC 4.2.1.0), no gene assigned.
- NADH + H+ + 7-methyl-trans-oct-2-enoyl-ACP -> NAD + 7-methyl-octanoyl-ACP in the cytosol. 7-methyl-trans-oct-2-enoyl-ACP:NAD+ oxidoreductase (A-specific) (EC 1.3.1.0), encoded by 1291742_._4_._peg_._2931.
- Malonyl-acyl-carrierprotein- + 7-methyl-octanoyl-ACP -> CO2 + ACP + 9-methyl-3-oxo-decanoyl-ACP in the cytosol. 7-methyl-octanoyl-ACP:malonyl-[acyl-carrier-protein] C-acyltransferase (decarboxylating) (EC 2.3.1.0), encoded by (1291742_._4_._peg_._2915 or 1291742_._4_._peg_._384 or 1291742_._4_._peg_._385 or 1291742_._4_._peg_._386) and 1291742_._4_._peg_._2922.
- NADPH + H+ + 9-methyl-3-oxo-decanoyl-ACP -> NADP + 9-methyl-3-hydroxy-decanoyl-ACP in the cytosol. 9-methyl-3-oxo-decanoyl-ACP:NADP+ oxidoreductase (EC 1.1.1.0), no gene assigned.
- 9-methyl-3-hydroxy-decanoyl-ACP -> H2O + 9-methyl-trans-dec-2-enoyl-ACP in the cytosol. 9-methyl-3-hydroxy-decanoyl-ACP hydro-lyase (EC 4.2.1.0), no gene assigned.
- NADH + H+ + 9-methyl-trans-dec-2-enoyl-ACP -> NAD + 9-methyl-decanoyl-ACP in the cytosol. 9-methyl-trans-dec-2-enoyl-ACP:NAD+ oxidoreductase (A-specific) (EC 1.3.1.0), encoded by 1291742_._4_._peg_._2931.
- Malonyl-acyl-carrierprotein- + 9-methyl-decanoyl-ACP -> CO2 + ACP + 11-methyl-3-oxo-dodecanoyl-ACP in the cytosol. 9-methyl-decanoyl-ACP:malonyl-[acyl-carrier-protein] C-acyltransferase (decarboxylating) (EC 2.3.1.0), encoded by (1291742_._4_._peg_._2915 or 1291742_._4_._peg_._384 or 1291742_._4_._peg_._385 or 1291742_._4_._peg_._386) and 1291742_._4_._peg_._2922.
- NADPH + H+ + 11-methyl-3-oxo-dodecanoyl-ACP -> NADP + 11-methyl-3-hydroxy-dodecanoyl-ACP in the cytosol. 11-methyl-3-oxo-dodecanoyl-ACP:NADP+ oxidoreductase (EC 1.1.1.0), no gene assigned.
- 11-methyl-3-hydroxy-dodecanoyl-ACP -> H2O + 11-methyl-trans-dodec-2-enoyl-ACP in the cytosol. 11-methyl-3-hydroxy-dodecanoyl-ACP hydro-lyase (EC 4.2.1.0), no gene assigned.
- NADH + H+ + 11-methyl-trans-dodec-2-enoyl-ACP -> NAD + 11-methyl-dodecanoyl-ACP in the cytosol. 11-methyl-trans-dodec-2-enoyl-ACP:NAD+ oxidoreductase (A-specific) (EC 1.3.1.0), encoded by 1291742_._4_._peg_._2931.
- Malonyl-acyl-carrierprotein- + 11-methyl-dodecanoyl-ACP -> CO2 + ACP + 13-methyl-3-oxo-tetra-decanoyl-ACP in the cytosol. 11-methyl-dodecanoyl-ACP:malonyl-[acyl-carrier-protein] C-acyltransferase (decarboxylating) (EC 2.3.1.0), encoded by (1291742_._4_._peg_._2915 or 1291742_._4_._peg_._384 or 1291742_._4_._peg_._385 or 1291742_._4_._peg_._386) and 1291742_._4_._peg_._2922.
- NADPH + H+ + 13-methyl-3-oxo-tetra-decanoyl-ACP -> NADP + 13-methyl-3-hydroxy-tetra-decanoyl-ACP in the cytosol. 13-methyl-3-oxo-tetra-decanoyl-ACP:NADP+ oxidoreductase (EC 1.1.1.0), no gene assigned.
- 13-methyl-3-hydroxy-tetra-decanoyl-ACP -> H2O + 13-methyl-trans-tetra-dec-2-enoyl-ACP in the cytosol. 13-methyl-3-hydroxy-tetra-decanoyl-ACP hydro-lyase (EC 4.2.1.0), no gene assigned.
- NADH + H+ + 13-methyl-trans-tetra-dec-2-enoyl-ACP -> NAD + 13-methyl-tetra-decanoyl-ACP in the cytosol. 13-methyl-trans-tetra-dec-2-enoyl-ACP:NAD+ oxidoreductase (A-specific) (EC 1.3.1.0), encoded by 1291742_._4_._peg_._2931.
- Malonyl-acyl-carrierprotein- + 13-methyl-tetra-decanoyl-ACP -> CO2 + ACP + 15-methyl-3-oxo-hexa-decanoyl-ACP in the cytosol. 13-methyl-tetra-decanoyl-ACP:malonyl-[acyl-carrier-protein] C-acyltransferase (decarboxylating) (EC 2.3.1.0), encoded by (1291742_._4_._peg_._2915 or 1291742_._4_._peg_._384 or 1291742_._4_._peg_._385 or 1291742_._4_._peg_._386) and 1291742_._4_._peg_._2922.
- NADPH + H+ + 15-methyl-3-oxo-hexa-decanoyl-ACP -> NADP + 15-methyl-3-hydroxy-hexa-decanoyl-ACP in the cytosol. 15-methyl-3-oxo-hexa-decanoyl-ACP:NADP+ oxidoreductase (EC 1.1.1.0), no gene assigned.